One subsystem of bin1 (pavan-kumar-s/community_modelling), a genome-scale metabolic model of an organism or community that the file does not name: 33 reactions and 2 genes.

1. Butanoate:CoA ligase (AMP-forming), EC 6.2.1.3
   ATP + CoA + Butyrate -> PPi + H+ + AMP + Butyryl-CoA  (cytosol)
   Genes: NODE_1_484050_485732 or NODE_22_71710_70094

2. Palmitate:CoA ligase (AMP-forming), EC 6.2.1.3
   ATP + CoA + Palmitate -> PPi + H+ + AMP + Palmitoyl-CoA  (cytosol)
   Genes: NODE_1_484050_485732

3. FACOAL140(ISO), EC 6.2.1.3
   ATP + CoA + fa1 -> PPi + AMP + fa1coa  (cytosol)
   Genes: NODE_1_484050_485732

4. FACOAL150(anteiso), EC 6.2.1.3
   ATP + CoA + fa4 -> PPi + AMP + fa4coa  (cytosol)
   Genes: NODE_1_484050_485732

5. FACOAL150(ISO), EC 6.2.1.3
   ATP + CoA + fa3 -> PPi + AMP + fa3coa  (cytosol)
   Genes: NODE_1_484050_485732

6. FACOAL160(ISO), EC 6.2.1.3
   ATP + CoA + fa6 -> PPi + AMP + fa6coa  (cytosol)
   Genes: NODE_1_484050_485732

7. FACOAL170(anteiso), EC 6.2.1.3
   ATP + CoA + fa12 -> PPi + AMP + fa12coa  (cytosol)
   Genes: NODE_1_484050_485732

8. FACOAL170(ISO), EC 6.2.1.3
   ATP + CoA + fa11 -> PPi + AMP + fa11coa  (cytosol)
   Genes: NODE_1_484050_485732

9. acyl-coenzyme A ligase, EC 6.2.1.3
   ATP + CoA + Myristic acid -> PPi + H+ + AMP + Myristoyl-CoA  (cytosol)
   Genes: NODE_1_484050_485732

10. fatty-acid-CoA ligase (decanoate transport via vectoral Co-A coupling), EC 6.2.1.3
   ATP [cytosol] + CoA [cytosol] + H+ [extracellular space] + Decanoate [extracellular space] -> PPi [cytosol] + 2 H+ [cytosol] + AMP [cytosol] + Decanoyl-CoA [cytosol]
   Genes: NODE_1_484050_485732

11. fatty-acid-CoA ligase (dodecanoate transport via vectoral Co-A coupling), EC 6.2.1.3
   ATP [cytosol] + CoA [cytosol] + H+ [extracellular space] + ddca [extracellular space] -> PPi [cytosol] + 2 H+ [cytosol] + AMP [cytosol] + Lauroyl-CoA [cytosol]
   Genes: NODE_1_484050_485732

12. fatty-acid-CoA ligase (tetradecanoate transport via vectoral Co-A coupling), EC 6.2.1.3
   ATP [cytosol] + CoA [cytosol] + H+ [extracellular space] + Myristic acid [extracellular space] -> PPi [cytosol] + 2 H+ [cytosol] + AMP [cytosol] + Myristoyl-CoA [cytosol]
   Genes: NODE_1_484050_485732

13. fatty-acid-CoA ligase (tetradecenoate transport via vectoral Co-A coupling), EC 6.2.1.3
   ATP [cytosol] + CoA [cytosol] + H+ [extracellular space] + tetradecenoate [extracellular space] -> PPi [cytosol] + H+ [cytosol] + AMP [cytosol] + Tetradecenoyl-CoA [cytosol]
   Genes: NODE_1_484050_485732

14. fatty-acid-CoA ligase (hexadecanoate transport via vectoral Co-A coupling), EC 6.2.1.3
   ATP [cytosol] + CoA [cytosol] + H+ [extracellular space] + Palmitate [extracellular space] -> PPi [cytosol] + 2 H+ [cytosol] + AMP [cytosol] + Palmitoyl-CoA [cytosol]
   Genes: NODE_1_484050_485732

15. fatty-acid-CoA ligase (hexadecenoate transport via vectoral Co-A coupling), EC 6.2.1.3
   ATP [cytosol] + CoA [cytosol] + H+ [extracellular space] + hexadecenoate [extracellular space] -> PPi [cytosol] + H+ [cytosol] + AMP [cytosol] + Hexadecenoyl-CoA [cytosol]
   Genes: NODE_1_484050_485732

16. fatty-acid-CoA ligase (octadecanoate transport via vectoral Co-A coupling), EC 6.2.1.3
   ATP [cytosol] + CoA [cytosol] + H+ [extracellular space] + ocdca [extracellular space] -> PPi [cytosol] + 2 H+ [cytosol] + AMP [cytosol] + strcoa [cytosol]
   Genes: NODE_1_484050_485732

17. fatty-acid-CoA ligase (octadecenoate transport via vectoral Co-A coupling), EC 6.2.1.3
   ATP [cytosol] + CoA [cytosol] + H+ [extracellular space] + octadecenoate [extracellular space] -> PPi [cytosol] + H+ [cytosol] + AMP [cytosol] + Octadecenoyl-CoA [cytosol]
   Genes: NODE_1_484050_485732

18. fatty-acid-CoA ligase (hexanoate transport via vectoral Co-A coupling), EC 6.2.1.3
   ATP [cytosol] + CoA [cytosol] + H+ [extracellular space] + Hexanoate [extracellular space] -> PPi [cytosol] + 2 H+ [cytosol] + AMP [cytosol] + Hexanoyl-CoA [cytosol]
   Genes: NODE_1_484050_485732

19. fatty-acid-CoA ligase (octanoate transport via vectoral Co-A coupling), EC 6.2.1.3
   ATP [cytosol] + CoA [cytosol] + H+ [extracellular space] + octanoate [extracellular space] -> PPi [cytosol] + 2 H+ [cytosol] + AMP [cytosol] + Octanoyl-CoA [cytosol]
   Genes: NODE_1_484050_485732

20. octanoyl-CoA ligase, EC 6.2.1.3
   ATP + CoA + octanoate -> PPi + H+ + AMP + Octanoyl-CoA  (cytosol)
   Genes: NODE_1_484050_485732

21. fatty-acid--CoA ligase (octadecynoate), EC 6.2.1.3
   ATP + CoA + octadecynoate -> PPi + AMP + Octadecynoyl-CoA  (cytosol)
   Genes: NODE_1_484050_485732

22. acyl-coenzyme A ligase, EC 6.2.1.3
   ATP + CoA + ocdca -> PPi + H+ + AMP + strcoa  (cytosol)
   Genes: NODE_1_484050_485732

23. acyl-coenzyme A ligase, EC 6.2.1.3
   ATP + CoA + ddca -> PPi + H+ + AMP + Lauroyl-CoA  (cytosol)
   Genes: NODE_1_484050_485732

24. fatty-acid--CoA ligase (decanoate), peroxisomal, EC 6.2.1.3
   ATP + CoA + Decanoate -> PPi + H+ + AMP + Decanoyl-CoA  (cytosol)
   Genes: NODE_1_484050_485732

25. fatty-acid--CoA ligase (Iso-C16:1), EC 6.2.1.3
   ATP + CoA + Fatty acid (Iso-C16:1) <-> PPi + H+ + AMP + Iso-C16:1 CoA  (cytosol)
   Genes: NODE_1_484050_485732

26. fatty-acid--CoA ligase (anteiso-C17:1), EC 6.2.1.3
   ATP + CoA + Fatty acid (Anteiso-C17:1) <-> PPi + H+ + AMP + Anteiso-C17:1 CoA  (cytosol)
   Genes: NODE_1_484050_485732

27. fatty-acid--CoA ligase (Iso-C17:1), EC 6.2.1.3
   ATP + CoA + Fatty acid (Iso-C17:1) <-> PPi + H+ + AMP + Iso-C17:1 CoA  (cytosol)
   Genes: NODE_1_484050_485732

28. fatty-acid--CoA ligase (Iso-C14:0), EC 6.2.1.3
   ATP + CoA + fa1 -> PPi + AMP + Iso-C14:0 CoA  (cytosol)
   Genes: NODE_1_484050_485732

29. fatty-acid--CoA ligase (anteiso-C15:0), EC 6.2.1.3
   ATP + CoA + fa4 -> PPi + AMP + Anteiso-C15:0 CoA  (cytosol)
   Genes: NODE_1_484050_485732

30. fatty-acid--CoA ligase (Iso-C15:0), EC 6.2.1.3
   ATP + CoA + fa3 -> PPi + AMP + Iso-C15:0 CoA  (cytosol)
   Genes: NODE_1_484050_485732

31. fatty-acid--CoA ligase (Iso-C16:0), EC 6.2.1.3
   ATP + CoA + fa6 -> PPi + AMP + Iso-C16:0 CoA  (cytosol)
   Genes: NODE_1_484050_485732

32. fatty-acid--CoA ligase (Iso-C17:0), EC 6.2.1.3
   ATP + CoA + fa11 -> PPi + AMP + Iso-C17:0 CoA  (cytosol)
   Genes: NODE_1_484050_485732

33. acyl coa transferase (c18:1(c9)), EC 6.2.1.3
   ATP + CoA + Oleate -> PPi + H+ + AMP + cis-octadec-9-enoyl-coa  (cytosol)
   Genes: NODE_1_484050_485732

Genes: NODE_1_484050_485732, NODE_22_71710_70094

Subsystem: alkane biosynthesis II